# Teichoic acid biosynthesis - Vibrio sp. HB236076
KEGG pathway vih00552
Organism: Vibrio sp. HB236076 (Prokaryotes > Bacteria > other Gammaproteobacteria > Vibrio)
Derived from the reference map by orthology, which does not show that the pathway is active here.
Only part of this genome's gene assignments is listed here.
Class: Metabolism > Glycan biosynthesis and metabolism

[Reactions]
di-trans,poly-cis-Undecaprenyl diphosphate => di-trans,poly-cis-Undecaprenyl phosphate. di-trans,poly-cis-Undecaprenyl diphosphate + H2O <=> di-trans,poly-cis-Undecaprenyl phosphate + Orthophosphate (R05627, EC 3.6.1.27). Catalysed by undecaprenyl-diphosphatase: AB0763_02830.
UDP-N-acetyl-D-glucosamine + di-trans,poly-cis-Undecaprenyl phosphate => N-Acetyl-alpha-D-glucosaminyl-diphospho-ditrans,octacis-undecaprenol. UDP-N-acetyl-D-glucosamine + di-trans,poly-cis-Undecaprenyl phosphate <=> N-Acetyl-alpha-D-glucosaminyl-diphospho-ditrans,octacis-undecaprenol + UMP (R12859, EC 2.7.8.33). Catalysed by UDP-GlcNAc:undecaprenyl-phosphate/decaprenyl-phosphate GlcNAc-1-phosphate transferase: wecA (AB0763_11975).
